PS_utrecht_gapfilled_RCH2-oxoglutarate (NJPBioInfoProjects/bf768_final_project_psimiae_database): Fatty Acid Metabolism
Organism: an organism or community that the file does not name
3 reactions.
The model file names no subsystems; reactions are grouped by the subsystem or pathway that their identifiers have in BiGG, VMH, KEGG or MetaCyc, so a group may be only a fragment of its pathway.

- Malonyl-CoA + 3 H+ + Palmitate + 2 NADPH => CO2 + ocdca + H2O + CoA + 2 NADP in the cytosol. fatty acid synthase (n-C18:0), no gene assigned. MetaNetX MNXR99402.
- H+ + ocdca + 2-Acyl-sn-glycero-3-phosphoethanolamine (n-C18:0) => phosphatidylethanolamine dioctadecanoyl + H2O in the cytosol. Phospholipase A1 (phosphatidylethanolamine, n-C18:0) (periplasm) (EC 3.1.1.32), no gene assigned. MetaNetX MNXR102979.
- PPi + AMP + 6 FADH2 + 8 Acetyl-CoA + 7 NADH + 2 H+ => hexadecenoate + 6 FAD + 8 CoA + ATP + 7 H2O + 7 NAD in the cytosol. Fatty acid oxidation (n-C16:1), no gene assigned. MetaNetX MNXR136380.